33039.31 (emmamglass/ProbioticsAndWomensHealth): Amino sugar and nucleotide sugar metabolism
Organism: Mediterraneibacter torques
16 reactions and 26 genes.
The model file names no subsystems; reactions are grouped by the subsystem or pathway that their identifiers have in BiGG, VMH, KEGG or MetaCyc, so a group may be only a fragment of its pathway.
The model names genes by KEGG entries, such as hmn:HM131_03230. These are probably homologs, not this organism's own genes.

- N-Acetylmuramate + Protein N-pros-phosphohistidine <-> 2-acetamido-3-O-[(1R)-1-carboxylatoethyl]-2-deoxy-6-O-phosphonato-beta-D-glucopyranose + Protein histidine in the cytosol. Protein-N(pai)-phosphohistidine:sugar N(pai)-phosphotransferase (EC 2.7.1.69), encoded by hmn:HM131_03230 or erm:EYR00_02685.
- Chitobiose + H2O <-> 2 N-Acetyl-beta-D-glucosamine in the cytosol. chitobiose N-acetylglucosaminohydrolase (EC 3.2.1.52), encoded by bbp:BBPR_1529 or vig:BKP57_05100 or smb:smi_1537 or stv:V470_10735 or abra:BN85314460 or bwd:CT694_32455 or erm:EYR00_13345.
- N-Acetyl-beta-D-glucosamine <-> N-Acetyl-D-mannosamine in the cytosol. N-acetyl-D-glucosamine 2-epimerase (EC 5.1.3.8), encoded by spsc:E2P86_12365.
- NADP + UDP-MurNAc <-> NADPH + H+ + UDP-N-acetylglucosamine enolpyruvate in the cytosol. UDP-N-acetylmuramate:NADP+ oxidoreductase (EC 1.1.1.158, 1.3.1.98), encoded by rto:RTO_14280.
- UDP-MurNAc + NAD <-> NADH + H+ + UDP-N-acetylglucosamine enolpyruvate in the cytosol. UDP-N-acetylmuramate:NADP+ oxidoreductase (EC 1.1.1.158, 1.3.1.98), encoded by rto:RTO_14280.
- GLUM + ATP <-> ADP + H+ + D-Glucosamine phosphate in the cytosol. Atp:D-Glucosamine 6-Phosphotransferase (EC 2.7.1.1, 2.7.1.8), encoded by lne:FZC33_06120 or rlg:Rleg_5366 or rlb:RLEG3_09890.
- D-Glucosamine phosphate <-> D-Glucosamine1-phosphate in the cytosol. Phosphoglucosamine Mutase (EC 5.4.2.10), encoded by rto:RTO_14240.
- Acetyl-CoA + D-Glucosamine1-phosphate -> CoA + H+ + N-Acetyl-D-glucosamine1-phosphate in the cytosol. Glucosamine-1-Phosphate N-Acetyltransferase (EC 2.3.1.157), encoded by deh:cbdbA499.
- N-Acetyl-D-glucosamine1-phosphate + UTP <-> PPi + UDP-N-acetylglucosamine in the cytosol. Udp-N-Acetylglucosamine Diphosphorylase (EC 2.7.7.23), encoded by deh:cbdbA499.
- UDP-N-acetylglucosamine + Phosphoenolpyruvate -> UDP-N-acetylglucosamine enolpyruvate + Phosphate in the cytosol. Phosphoenolpyruvate:Udp-N-Acetyl-D-Glucosamine 1-Carboxyvinyl-Transferase (EC 2.5.1.7), encoded by sna:Snas_3182 or cgrn:4412665_01291 or rgn:RGna_12815 or nsn:EXE58_17550.
- UDP-N-acetylglucosamine <-> UDP-N-acetyl-D-mannosamine in the cytosol. UDP-N-acetyl-D-glucosamine 2-epimerase (EC 5.1.3.14), encoded by psor:RSJ16_15255.
- UDP-N-acetylglucosamine -> UDP-2-acetamido-2,6-dideoxy-beta-L-arabino-4-hexulose + H2O in the cytosol. Udp-N-Acetylglucosamine Hydro-Lyase (Inverting; Udp-2-Acetamido-2,6-Dideoxy-Beta-L-Arabino-Hexos-4-Ulose-Forming) (EC 4.2.1.115), encoded by mib:UY43_C0001G0711.
- N-Acetyl-D-glucosamine 6-phosphate + H2O <-> Acetate + D-Glucosamine phosphate in the cytosol. N-Acetyl-D-glucosamine-6-phosphate amidohydrolase (EC 3.5.1.25), encoded by cia:BEN51_01890.
- Acetyl-CoA + D-Glucosamine phosphate -> CoA + H+ + N-Acetyl-D-glucosamine 6-phosphate in the cytosol. Glucosamine-Phosphate N-Acetyltransferase (EC 2.3.1.4), encoded by nic:DSQ20_03005.
- H2O + D-Glucosamine phosphate <-> NH3 + 6-O-phosphonato-beta-D-fructofuranose in the cytosol. D-Glucosamine-6-Phosphate Aminohydrolase (Ketol Isomerizing) (EC 3.5.99.6), encoded by rgn:RGna_10655.
- UDP-L-Ara4FN + H+ + Undecaprenylphosphate <-> Undecaprenyl phosphate alpha-L-Ara4FN + UDP in the cytosol. Udp-4-Deoxy-4-Formamido-L-Arabinose:Undecaprenyl-Phosphate 4-Deoxy-4-Formamido-L-Arabinosyltransferase (EC 2.4.2.-, 2.7.8.30), encoded by smai:EXU30_10570.